AGORA2 Eubacterium rectale ERR2221160: Transport, extracellular
Organism: Eubacterium rectale ERR2221160
129 reactions and 79 genes.

reaction | equation | compartment | EC | gene rule | PMID
4-aminobenzoic acid transport via proton symport | 4-Aminobenzoate [extracellular space] + H+ [extracellular space] → 4-Aminobenzoate [cytosol] + H+ [cytosol] | several | - | - | -
Transport of 4-Aminobutyrate  via Proton Symport, Reversible | 4-Aminobutanoate [extracellular space] + H+ [extracellular space] ⇌ 4-Aminobutanoate [cytosol] + H+ [cytosol] | several | - | - | -
N-Acetyl-D-glucosamine transport via PEP:Pyr PTS | N-acetyl-D-glucosamine [extracellular space] + Phosphoenolpyruvate [cytosol] → N-acetyl-D-glucosamine 6-phosphate(2-) [cytosol] + Pyruvate [cytosol] | several | 2.7.1.69 | ERR2221160.contigs.RAST.CDS.2022 and unknown gene and ERR2221160.contigs.RAST.CDS.1448 and ERR2221160.contigs.RAST.CDS.1448 | -
acetate transporter | Acetate [extracellular space] ⇌ Acetate [cytosol] | several | - | - | -
adenine transport in via proton symport | Adenine [extracellular space] + H+ [extracellular space] → Adenine [cytosol] + H+ [cytosol] | several | - | - | -
Adenosylcobalamin transport via ABC system | Adenosylcobalamin [extracellular space] + ATP [cytosol] + H2O [cytosol] → Adenosylcobalamin [cytosol] + ADP [cytosol] + H+ [cytosol] + phosphate [cytosol] | several | - | ERR2221160.contigs.RAST.CDS.3491 and ERR2221160.contigs.RAST.CDS.3493 and ERR2221160.contigs.RAST.CDS.3492 | -
L-alanyl-L-aspartate transport via ABC system | L-alanyl-L-aspartate [extracellular space] + ATP [cytosol] + H2O [cytosol] → ADP [cytosol] + L-alanyl-L-aspartate [cytosol] + H+ [cytosol] + phosphate [cytosol] | several | - | ERR2221160.contigs.RAST.CDS.3223 or ERR2221160.contigs.RAST.CDS.3225 or ERR2221160.contigs.RAST.CDS.3224 or (ERR2221160.contigs.RAST.CDS.3222 or ERR2221160.contigs.RAST.CDS.3175) | -
L-alanyl-L-glutamine transport via ABC system | L-alanyl-L-glutamine [extracellular space] + ATP [cytosol] + H2O [cytosol] → ADP [cytosol] + L-alanyl-L-glutamine [cytosol] + H+ [cytosol] + phosphate [cytosol] | several | - | ERR2221160.contigs.RAST.CDS.3223 or ERR2221160.contigs.RAST.CDS.3225 or ERR2221160.contigs.RAST.CDS.3224 or (ERR2221160.contigs.RAST.CDS.3222 or ERR2221160.contigs.RAST.CDS.3175) | -
L-alanyl-L-glutamate transport via ABC system | L-alanyl-L-glutamate [extracellular space] + ATP [cytosol] + H2O [cytosol] → ADP [cytosol] + L-alanyl-L-glutamate [cytosol] + H+ [cytosol] + phosphate [cytosol] | several | - | ERR2221160.contigs.RAST.CDS.3223 or ERR2221160.contigs.RAST.CDS.3225 or ERR2221160.contigs.RAST.CDS.3224 or (ERR2221160.contigs.RAST.CDS.3175 or ERR2221160.contigs.RAST.CDS.3222) | -
L-alanylglycine transport via ABC system | L-alanylglycine [extracellular space] + ATP [cytosol] + H2O [cytosol] → ADP [cytosol] + L-alanylglycine [cytosol] + H+ [cytosol] + phosphate [cytosol] | several | - | ERR2221160.contigs.RAST.CDS.3223 or ERR2221160.contigs.RAST.CDS.3225 or ERR2221160.contigs.RAST.CDS.3224 or (ERR2221160.contigs.RAST.CDS.3222 or ERR2221160.contigs.RAST.CDS.3175) | -
L-alanyl-L-histidine transport via ABC system | L-alanyl-L-histidine [extracellular space] + ATP [cytosol] + H2O [cytosol] → ADP [cytosol] + L-alanyl-L-histidine [cytosol] + H+ [cytosol] + phosphate [cytosol] | several | - | ERR2221160.contigs.RAST.CDS.3223 or ERR2221160.contigs.RAST.CDS.3225 or ERR2221160.contigs.RAST.CDS.3224 or (ERR2221160.contigs.RAST.CDS.3222 or ERR2221160.contigs.RAST.CDS.3175) | -
L-alanyl-L-leucine transport via ABC system | L-alanyl-L-leucine [extracellular space] + ATP [cytosol] + H2O [cytosol] → ADP [cytosol] + L-alanyl-L-leucine [cytosol] + H+ [cytosol] + phosphate [cytosol] | several | - | ERR2221160.contigs.RAST.CDS.3223 or ERR2221160.contigs.RAST.CDS.3225 or ERR2221160.contigs.RAST.CDS.3224 or (ERR2221160.contigs.RAST.CDS.3222 or ERR2221160.contigs.RAST.CDS.3175) | -
L-alanyl-L-threonine transport via ABC system | L-alanyl-L-threonine [extracellular space] + ATP [cytosol] + H2O [cytosol] → ADP [cytosol] + L-alanyl-L-threonine [cytosol] + H+ [cytosol] + phosphate [cytosol] | several | - | ERR2221160.contigs.RAST.CDS.3223 or ERR2221160.contigs.RAST.CDS.3225 or ERR2221160.contigs.RAST.CDS.3224 or (ERR2221160.contigs.RAST.CDS.3222 or ERR2221160.contigs.RAST.CDS.3175) | -
L-Alanine Reversible Transport via Proton Symport | L-alanine [extracellular space] + H+ [extracellular space] ⇌ L-alanine [cytosol] + H+ [cytosol] | several | - | ERR2221160.contigs.RAST.CDS.2790 | -
arbutin transport via PEP:Pyr PTS | Arbutin [extracellular space] + Phosphoenolpyruvate [cytosol] → Arbutin 6-phosphate [cytosol] + Pyruvate [cytosol] | several | - | unknown genes and ERR2221160.contigs.RAST.CDS.2022 and unknown gene | -
L-arabinose transport via ABC system | L-arabinose [extracellular space] + ATP [cytosol] + H2O [cytosol] → ADP [cytosol] + L-arabinose [cytosol] + H+ [cytosol] + phosphate [cytosol] | several | 3.6.3.17 | ((ERR2221160.contigs.RAST.CDS.2082 or ERR2221160.contigs.RAST.CDS.1618) and (ERR2221160.contigs.RAST.CDS.1616 or ERR2221160.contigs.RAST.CDS.2080) and (ERR2221160.contigs.RAST.CDS.347 or ERR2221160.contigs.RAST.CDS.1617 or ERR2221160.contigs.RAST.CDS.2081)) or ERR2221160.contigs.RAST.CDS.1906 or (unknown gene and ERR2221160.contigs.RAST.CDS.535 and unknown gene) | -
L-asparagine reversible transport via proton symport | L-asparagine [extracellular space] + H+ [extracellular space] ⇌ L-asparagine [cytosol] + H+ [cytosol] | several | - | - | -
L-aspartate reversible transport via proton symport | L-aspartate [extracellular space] + H+ [extracellular space] ⇌ L-aspartate [cytosol] + H+ [cytosol] | several | - | - | -
Biotin transport via ABC system | ATP [cytosol] + Biotin [extracellular space] + H2O [cytosol] → ADP [cytosol] + Biotin [cytosol] + H+ [cytosol] + phosphate [cytosol] | several | - | ERR2221160.contigs.RAST.CDS.1396 or ERR2221160.contigs.RAST.CDS.3371 | -
Butyrate Transport via Proton Symport, Reversible | Butyrate [extracellular space] + H+ [extracellular space] ⇌ Butyrate [cytosol] + H+ [cytosol] | several | - | - | -
Calcium transport via proton antiport, irreversible | calcium(2+) [extracellular space] + H+ [cytosol] → calcium(2+) [cytosol] + H+ [extracellular space] | several | - | - | -
Cob(1)alamin transport via ABC system | ATP [cytosol] + Cob(I)alamin [extracellular space] + H2O [cytosol] → ADP [cytosol] + Cob(I)alamin [cytosol] + H+ [cytosol] + phosphate [cytosol] | several | 3.6.3.33 | ERR2221160.contigs.RAST.CDS.3492 and unknown gene and ERR2221160.contigs.RAST.CDS.3493 and ERR2221160.contigs.RAST.CDS.3491 | -
Cob(II)alamin transport via ABC system | ATP [cytosol] + Cob(II)alamin [extracellular space] + H2O [cytosol] → ADP [cytosol] + Cob(II)alamin [cytosol] + H+ [cytosol] + phosphate [cytosol] | several | - | ERR2221160.contigs.RAST.CDS.3491 and ERR2221160.contigs.RAST.CDS.3493 and ERR2221160.contigs.RAST.CDS.3492 | -
cadmium transport out via ABC system | ATP [cytosol] + Cadmium [cytosol] + H2O [cytosol] → ADP [cytosol] + Cadmium [extracellular space] + H+ [cytosol] + phosphate [cytosol] | several | 3.6.3.3, 3.6.3.46 | ERR2221160.contigs.RAST.CDS.2002 or ERR2221160.contigs.RAST.CDS.2963 or ERR2221160.contigs.RAST.CDS.1075 | -
cellobiose transport via PEPPyr PTS | cellobiose [extracellular space] + Phosphoenolpyruvate [cytosol] → 6-Phospho-beta-D-glucosyl-(1,4)-D-glucose [cytosol] + Pyruvate [cytosol] | several | - | (ERR2221160.contigs.RAST.CDS.544 and ERR2221160.contigs.RAST.CDS.543) or ERR2221160.contigs.RAST.CDS.545 | -
L-cysteinylglycine transport via ABC system | ATP [cytosol] + L-cysteinylglycine [extracellular space] + H2O [cytosol] → ADP [cytosol] + L-cysteinylglycine [cytosol] + H+ [cytosol] + phosphate [cytosol] | several | - | ERR2221160.contigs.RAST.CDS.3223 or ERR2221160.contigs.RAST.CDS.3225 or ERR2221160.contigs.RAST.CDS.3224 or (ERR2221160.contigs.RAST.CDS.3175 or ERR2221160.contigs.RAST.CDS.3222) | -
CO2 Transporter via Diffusion | CO2 [extracellular space] ⇌ CO2 [cytosol] | several | - | - | -
cobalt transport in/out via permease (no H+) | Co2+ [cytosol] ⇌ Co2+ [extracellular space] | several | - | ERR2221160.contigs.RAST.CDS.1559 | -
L-cysteine reversible transport via proton symport | L-cysteine [extracellular space] + H+ [extracellular space] ⇌ L-cysteine [cytosol] + H+ [cytosol] | several | - | - | -
D-Alanine Transport via Proton Symport | D-alanine [extracellular space] + H+ [extracellular space] ⇌ D-alanine [cytosol] + H+ [cytosol] | several | - | ERR2221160.contigs.RAST.CDS.2790 | -
M-diaminopimelic acid ABC transport | meso-2,6-Diaminoheptanedioate [extracellular space] + ATP [cytosol] + H2O [cytosol] → meso-2,6-Diaminoheptanedioate [cytosol] + ADP [cytosol] + H+ [cytosol] + phosphate [cytosol] | several | - | - | -
Fatty acid (dodecanoate) transport via facilitated irreversible diffusion | laurate [extracellular space] ⇌ laurate [cytosol] | several | - | - | -
Deoxyribose transport via ABC system | ATP [cytosol] + 2-deoxy-D-ribose [extracellular space] + H2O [cytosol] → ADP [cytosol] + 2-deoxy-D-ribose [cytosol] + H+ [cytosol] + phosphate [cytosol] | several | - | unknown gene and ERR2221160.contigs.RAST.CDS.2394 and unknown gene and ERR2221160.contigs.RAST.CDS.2393 | -
iron (II) transport via ABC system | ATP [cytosol] + Fe2+ [extracellular space] + H2O [cytosol] → ADP [cytosol] + Fe2+ [cytosol] + H+ [cytosol] + phosphate [cytosol] | several | - | ERR2221160.contigs.RAST.CDS.2451 or ERR2221160.contigs.RAST.CDS.975 | -
iron (III) transport via ABC system | ATP [cytosol] + Fe3+ [extracellular space] + H2O [cytosol] → ADP [cytosol] + Fe3+ [cytosol] + H+ [cytosol] + phosphate [cytosol] | several | 3.6.3.30 | - | -
Folate Transport via Proton Symport | Folate [extracellular space] + H+ [extracellular space] ⇌ Folate [cytosol] + H+ [cytosol] | several | - | - | -
formate transport via diffusion | Formate [extracellular space] ⇌ Formate [cytosol] | several | - | - | -
D-fructose transport via PEP:Pyr PTS | D-Fructose [extracellular space] + Phosphoenolpyruvate [cytosol] → D-Fructose 1-phosphate [cytosol] + Pyruvate [cytosol] | several | - | unknown gene and ERR2221160.contigs.RAST.CDS.899 and ERR2221160.contigs.RAST.CDS.899 and ERR2221160.contigs.RAST.CDS.2022 and ERR2221160.contigs.RAST.CDS.899 | -
fumarate irreversible transport via symport | Fumarate [extracellular space] + H+ [extracellular space] → Fumarate [cytosol] + H+ [cytosol] | several | - | - | -
Galactitol transport via PEP:Pyr PTS | galactitol [extracellular space] + Phosphoenolpyruvate [cytosol] → Galactitol 1-phosphate [cytosol] + Pyruvate [cytosol] | several | - | unknown genes and ERR2221160.contigs.RAST.CDS.2022 and unknown gene | -
D-galactose transport via ABC system | ATP [cytosol] + D-Galactose [extracellular space] + H2O [cytosol] → ADP [cytosol] + D-Galactose [cytosol] + H+ [cytosol] + phosphate [cytosol] | several | 3.6.3.17 | ERR2221160.contigs.RAST.CDS.1614 and ERR2221160.contigs.RAST.CDS.1610 and ERR2221160.contigs.RAST.CDS.1609 | -
D-glucosamine transport via PEP:Pyr PTS | D-Glucosamine [extracellular space] + Phosphoenolpyruvate [cytosol] → D-Glucosamine 6-phosphate [cytosol] + Pyruvate [cytosol] | several | - | unknown gene and ERR2221160.contigs.RAST.CDS.2022 | -
D-glucose transport via ABC system | ATP [cytosol] + D-glucose [extracellular space] + H2O [cytosol] → ADP [cytosol] + D-glucose [cytosol] + H+ [cytosol] + phosphate [cytosol] | several | 3.6.3.17 | ((ERR2221160.contigs.RAST.CDS.1618 or ERR2221160.contigs.RAST.CDS.2082) and (ERR2221160.contigs.RAST.CDS.2080 or ERR2221160.contigs.RAST.CDS.1616) and (ERR2221160.contigs.RAST.CDS.347 or ERR2221160.contigs.RAST.CDS.2081 or ERR2221160.contigs.RAST.CDS.1617)) or ERR2221160.contigs.RAST.CDS.1906 | -
D-glucose transport via PEP:Pyr PTS | D-glucose [extracellular space] + Phosphoenolpyruvate [cytosol] → D-Glucose 6-phosphate [cytosol] + Pyruvate [cytosol] | several | - | unknown genes and ERR2221160.contigs.RAST.CDS.1447) or (ERR2221160.contigs.RAST.CDS.1447 and ERR2221160.contigs.RAST.CDS.2022 and unknown genes or (ERR2221160.contigs.RAST.CDS.2797 and ERR2221160.contigs.RAST.CDS.2797) | -
L-glutamine reversible transport via proton symport | L-glutamine [extracellular space] + H+ [extracellular space] ⇌ L-glutamine [cytosol] + H+ [cytosol] | several | - | - | -
L-glutamate transport via proton symport, reversible | L-glutamate [extracellular space] + H+ [extracellular space] ⇌ L-glutamate [cytosol] + H+ [cytosol] | several | - | - | -
Glycyl-L-asparagine transport via ABC system | ATP [cytosol] + Glycyl-L-asparagine [extracellular space] + H2O [cytosol] → ADP [cytosol] + Glycyl-L-asparagine [cytosol] + H+ [cytosol] + phosphate [cytosol] | several | - | ERR2221160.contigs.RAST.CDS.3223 or ERR2221160.contigs.RAST.CDS.3225 or ERR2221160.contigs.RAST.CDS.3224 or (ERR2221160.contigs.RAST.CDS.3222 or ERR2221160.contigs.RAST.CDS.3175) | -
Glycyl-L-aspartate transport via ABC system | ATP [cytosol] + Glycyl-L-aspartate [extracellular space] + H2O [cytosol] → ADP [cytosol] + Glycyl-L-aspartate [cytosol] + H+ [cytosol] + phosphate [cytosol] | several | - | ERR2221160.contigs.RAST.CDS.3223 or ERR2221160.contigs.RAST.CDS.3225 or ERR2221160.contigs.RAST.CDS.3224 or (ERR2221160.contigs.RAST.CDS.3175 or ERR2221160.contigs.RAST.CDS.3222) | -
sn-Glycerol 3-phosphate transport via ABC system | ATP [cytosol] + Glycerol 3-phosphate [extracellular space] + H2O [cytosol] → ADP [cytosol] + Glycerol 3-phosphate [cytosol] + H+ [cytosol] + phosphate [cytosol] | several | 3.6.3.20 | ERR2221160.contigs.RAST.CDS.1625 or ERR2221160.contigs.RAST.CDS.2663 | -
Gly-Cys ABC transporter | ATP [cytosol] + Gly-Cys [extracellular space] + H2O [cytosol] → ADP [cytosol] + Gly-Cys [cytosol] + H+ [cytosol] + phosphate [cytosol] | several | - | ERR2221160.contigs.RAST.CDS.3223 or ERR2221160.contigs.RAST.CDS.3225 or ERR2221160.contigs.RAST.CDS.3224 or (ERR2221160.contigs.RAST.CDS.3175 or ERR2221160.contigs.RAST.CDS.3222) | -
Glycyl-L-glutamine transport via ABC system | ATP [cytosol] + Glycyl-L-glutamine [extracellular space] + H2O [cytosol] → ADP [cytosol] + Glycyl-L-glutamine [cytosol] + H+ [cytosol] + phosphate [cytosol] | several | - | ERR2221160.contigs.RAST.CDS.3223 or ERR2221160.contigs.RAST.CDS.3225 or ERR2221160.contigs.RAST.CDS.3224 or (ERR2221160.contigs.RAST.CDS.3175 or ERR2221160.contigs.RAST.CDS.3222) | -
Glycyl-L-glutamate transport via ABC system | ATP [cytosol] + Glycyl-L-glutamate [extracellular space] + H2O [cytosol] → ADP [cytosol] + Glycyl-L-glutamate [cytosol] + H+ [cytosol] + phosphate [cytosol] | several | - | ERR2221160.contigs.RAST.CDS.3223 or ERR2221160.contigs.RAST.CDS.3225 or ERR2221160.contigs.RAST.CDS.3224 or (ERR2221160.contigs.RAST.CDS.3222 or ERR2221160.contigs.RAST.CDS.3175) | -
Transport of Glycylleucine by the Apical Pept1 Amino Acid Transporters | Glycylleucine [extracellular space] + H+ [extracellular space] → Glycylleucine [cytosol] + H+ [cytosol] | several | - | ERR2221160.contigs.RAST.CDS.3223 or ERR2221160.contigs.RAST.CDS.3225 or ERR2221160.contigs.RAST.CDS.3224 or (ERR2221160.contigs.RAST.CDS.3222 or ERR2221160.contigs.RAST.CDS.3175) | -
Glycyl-L-methionine transport via ABC system | ATP [cytosol] + Glycyl-L-methionine [extracellular space] + H2O [cytosol] → ADP [cytosol] + Glycyl-L-methionine [cytosol] + H+ [cytosol] + phosphate [cytosol] | several | - | ERR2221160.contigs.RAST.CDS.3223 or ERR2221160.contigs.RAST.CDS.3225 or ERR2221160.contigs.RAST.CDS.3224 or (ERR2221160.contigs.RAST.CDS.3222 or ERR2221160.contigs.RAST.CDS.3175) | -
Glycyl-L-phenylalanine transport via ABC system | ATP [cytosol] + Glycylphenylalanine [extracellular space] + H2O [cytosol] → ADP [cytosol] + Glycylphenylalanine [cytosol] + H+ [cytosol] + phosphate [cytosol] | several | - | ERR2221160.contigs.RAST.CDS.3223 or ERR2221160.contigs.RAST.CDS.3225 or ERR2221160.contigs.RAST.CDS.3224 or (ERR2221160.contigs.RAST.CDS.3222 or ERR2221160.contigs.RAST.CDS.3175) | -
Glycyl-L-proline transport via ABC system | ATP [cytosol] + Glycylproline [extracellular space] + H2O [cytosol] → ADP [cytosol] + Glycylproline [cytosol] + H+ [cytosol] + phosphate [cytosol] | several | - | ERR2221160.contigs.RAST.CDS.3223 or ERR2221160.contigs.RAST.CDS.3225 or ERR2221160.contigs.RAST.CDS.3224 or (ERR2221160.contigs.RAST.CDS.3222 or ERR2221160.contigs.RAST.CDS.3175) | -
Glycyl-L-tyrosine transport via ABC system | ATP [cytosol] + Glycyl-L-tyrosine [extracellular space] + H2O [cytosol] → ADP [cytosol] + Glycyl-L-tyrosine [cytosol] + H+ [cytosol] + phosphate [cytosol] | several | - | ERR2221160.contigs.RAST.CDS.3223 or ERR2221160.contigs.RAST.CDS.3225 or ERR2221160.contigs.RAST.CDS.3224 or (ERR2221160.contigs.RAST.CDS.3222 or ERR2221160.contigs.RAST.CDS.3175) | -
glycine transport in via proton symport | Glycine [extracellular space] + H+ [extracellular space] → Glycine [cytosol] + H+ [cytosol] | several | - | - | -
glycine reversible transport via sodium symport | Glycine [extracellular space] + Sodium [extracellular space] ⇌ Glycine [cytosol] + Sodium [cytosol] | several | - | ERR2221160.contigs.RAST.CDS.649 | -
guanine transport in via proton symport | Guanine [extracellular space] + H+ [extracellular space] → Guanine [cytosol] + H+ [cytosol] | several | - | - | -
H2O Transport via Diffusion | H2O [extracellular space] ⇌ H2O [cytosol] | several | - | - | -
hydrogen transport | Hydrogen [cytosol] ⇌ Hydrogen [extracellular space] | several | - | - | -
Heme transport via ABC system | ATP [cytosol] + H2O [cytosol] + Protoheme [extracellular space] → ADP [cytosol] + H+ [cytosol] + Protoheme [cytosol] + phosphate [cytosol] | several | 3.6.3.41 | - | -
Mercury (Hg+2) ABC transporter | ATP [cytosol] + H2O [cytosol] + Hg2+ [cytosol] → ADP [cytosol] + H+ [cytosol] + Hg2+ [extracellular space] + phosphate [cytosol] | several | - | ERR2221160.contigs.RAST.CDS.2963 or ERR2221160.contigs.RAST.CDS.1075 or ERR2221160.contigs.RAST.CDS.2002 | -
L-histidine reversible transport via proton symport | H+ [extracellular space] + L-histidine [extracellular space] ⇌ H+ [cytosol] + L-histidine [cytosol] | several | - | - | -
Hypoxanthine Transport | Hypoxanthine [extracellular space] ⇌ Hypoxanthine [cytosol] | several | - | ERR2221160.contigs.RAST.CDS.3718 | -
L-isoleucine reversible transport via proton symport | H+ [extracellular space] + L-isoleucine [extracellular space] ⇌ H+ [cytosol] + L-isoleucine [cytosol] | several | - | - | -
Inulin import through ABC transport system | ATP [cytosol] + H2O [cytosol] + Chicory inulin [extracellular space] → ADP [cytosol] + H+ [cytosol] + Chicory inulin [cytosol] + phosphate [cytosol] | several | - | - | -
L-leucine reversible transport via proton symport | H+ [extracellular space] + L-leucine [extracellular space] ⇌ H+ [cytosol] + L-leucine [cytosol] | several | - | - | -
L-lysine reversible transport via proton symport | H+ [extracellular space] + L-lysine [extracellular space] ⇌ H+ [cytosol] + L-lysine [cytosol] | several | - | - | -
L-Lactate Reversible Transport via Proton Symport | H+ [extracellular space] + L-lactate [extracellular space] ⇌ H+ [cytosol] + L-lactate [cytosol] | several | - | - | -
maltohexaose transport via ABC system | ATP [cytosol] + H2O [cytosol] + Maltohexaose [extracellular space] → ADP [cytosol] + H+ [cytosol] + Maltohexaose [cytosol] + phosphate [cytosol] | several | - | (ERR2221160.contigs.RAST.CDS.838 or ERR2221160.contigs.RAST.CDS.1288) or (ERR2221160.contigs.RAST.CDS.1287 or ERR2221160.contigs.RAST.CDS.837) or (ERR2221160.contigs.RAST.CDS.839 or ERR2221160.contigs.RAST.CDS.3593) | -
Maltotriose transport via ABC system | ATP [cytosol] + H2O [cytosol] + maltotriose [extracellular space] → ADP [cytosol] + H+ [cytosol] + maltotriose [cytosol] + phosphate [cytosol] | several | 3.6.3 | (ERR2221160.contigs.RAST.CDS.3593 or ERR2221160.contigs.RAST.CDS.839) and unknown gene and (ERR2221160.contigs.RAST.CDS.838 or ERR2221160.contigs.RAST.CDS.1288) and (ERR2221160.contigs.RAST.CDS.837 or ERR2221160.contigs.RAST.CDS.1287) | -
maltose transport via ABC system | ATP [cytosol] + H2O [cytosol] + Maltose [extracellular space] → ADP [cytosol] + H+ [cytosol] + Maltose [cytosol] + phosphate [cytosol] | several | 3.6.3.19 | ((ERR2221160.contigs.RAST.CDS.2081 or ERR2221160.contigs.RAST.CDS.1617 or ERR2221160.contigs.RAST.CDS.347) and (ERR2221160.contigs.RAST.CDS.2080 or ERR2221160.contigs.RAST.CDS.1616) and (ERR2221160.contigs.RAST.CDS.1618 or ERR2221160.contigs.RAST.CDS.2082)) or ERR2221160.contigs.RAST.CDS.1906 or ((ERR2221160.contigs.RAST.CDS.839 or ERR2221160.contigs.RAST.CDS.3593) and (ERR2221160.contigs.RAST.CDS.1288 or ERR2221160.contigs.RAST.CDS.838) and (ERR2221160.contigs.RAST.CDS.1287 or ERR2221160.contigs.RAST.CDS.837)) | -
maltose transport via PEP:Pyr PTS | Maltose [extracellular space] + Phosphoenolpyruvate [cytosol] → Maltose 6-phosphate [cytosol] + Pyruvate [cytosol] | several | - | ERR2221160.contigs.RAST.CDS.2022 and unknown gene and ERR2221160.contigs.RAST.CDS.2797 and ERR2221160.contigs.RAST.CDS.2797 | -
mannotriose transport via ABC transporter | ATP [cytosol] + H2O [cytosol] + mannotriose (beta-1,4) [extracellular space] → ADP [cytosol] + H+ [cytosol] + mannotriose (beta-1,4) [cytosol] + phosphate [cytosol] | several | - | - | -
D-mannose transport via PEP:Pyr PTS | D-Mannose [extracellular space] + Phosphoenolpyruvate [cytosol] → D-Mannose 6-phosphate [cytosol] + Pyruvate [cytosol] | several | - | ERR2221160.contigs.RAST.CDS.384 or (ERR2221160.contigs.RAST.CDS.2022 and ERR2221160.contigs.RAST.CDS.382 and ERR2221160.contigs.RAST.CDS.381 and ERR2221160.contigs.RAST.CDS.383 and unknown gene) | -
melibiose transport via ABC system (import) | ATP [cytosol] + H2O [cytosol] + Melibiose [extracellular space] → ADP [cytosol] + H+ [cytosol] + Melibiose [cytosol] + phosphate [cytosol] | several | - | - | -
L-methionyl-L-alanine transport via ABC system | ATP [cytosol] + H2O [cytosol] + L-methionyl-L-alanine [extracellular space] → ADP [cytosol] + H+ [cytosol] + L-methionyl-L-alanine [cytosol] + phosphate [cytosol] | several | - | ERR2221160.contigs.RAST.CDS.3223 or ERR2221160.contigs.RAST.CDS.3225 or ERR2221160.contigs.RAST.CDS.3224 or (ERR2221160.contigs.RAST.CDS.3175 or ERR2221160.contigs.RAST.CDS.3222) | -
L-methionine reversible transport via proton symport | H+ [extracellular space] + L-methionine [extracellular space] ⇌ H+ [cytosol] + L-methionine [cytosol] | several | - | - | -
Menaquinone secretion (menaquinone 7) | Menaquinone 7 [extracellular space] → Menaquinone 7 [cytosol] | several | - | - | -
mannitol transport via PEP:Pyr PTS | D-Mannitol [extracellular space] + Phosphoenolpyruvate [cytosol] → D-Mannitol 1-phosphate [cytosol] + Pyruvate [cytosol] | several | - | ERR2221160.contigs.RAST.CDS.2022 and unknown genes | -
manganese transport in via proton symport | H+ [extracellular space] + Mn2+ [extracellular space] → H+ [cytosol] + Mn2+ [cytosol] | several | - | - | -
Nicotinic acid transport by proton symport reversible | H+ [cytosol] + Nicotinate [cytosol] ⇌ H+ [extracellular space] + Nicotinate [extracellular space] | several | - | - | -
Sodium Proton Antiporter (H:Na Is 1:1) | H+ [extracellular space] + Sodium [cytosol] ⇌ H+ [cytosol] + Sodium [extracellular space] | several | - | ERR2221160.contigs.RAST.CDS.1871 or (unknown gene and ERR2221160.contigs.RAST.CDS.1871) | -
Transport of Ammonium ion | Ammonium [extracellular space] ⇌ Ammonium [cytosol] | several | 3.2.1.18 | - | -
O2 transport in via diffusion | O2 [extracellular space] → O2 [cytosol] | several | - | - | -
Octadecanoate transport via proton symport | H+ [extracellular space] + octadecanoate (n-C18:0) [extracellular space] → H+ [cytosol] + octadecanoate (n-C18:0) [cytosol] | several | - | - | -
Lead (Pb+2) ABC transporter | ATP [cytosol] + H2O [cytosol] + Lead [cytosol] → ADP [cytosol] + H+ [cytosol] + Lead [extracellular space] + phosphate [cytosol] | several | - | ERR2221160.contigs.RAST.CDS.2002 or ERR2221160.contigs.RAST.CDS.2963 or ERR2221160.contigs.RAST.CDS.1075 | -
L-phenylalanine reversible transport via proton symport | H+ [extracellular space] + L-phenylalanine [extracellular space] ⇌ H+ [cytosol] + L-phenylalanine [cytosol] | several | - | - | -
phosphate transport via ABC system | ATP [cytosol] + H2O [cytosol] + phosphate [extracellular space] → ADP [cytosol] + H+ [cytosol] + 2 phosphate [cytosol] | several | 3.6.3.27 | ERR2221160.contigs.RAST.CDS.1084 and ERR2221160.contigs.RAST.CDS.1086 and ERR2221160.contigs.RAST.CDS.1095 and ERR2221160.contigs.RAST.CDS.1085 | -
PIt7ir | 3 Sodium [extracellular space] + phosphate [extracellular space] → 3 Sodium [cytosol] + phosphate [cytosol] | several | - | ERR2221160.contigs.RAST.CDS.3012 | -
Pantothenate transport via ECF transporter | ATP [cytosol] + H2O [cytosol] + (R)-Pantothenate [extracellular space] → ADP [cytosol] + H+ [cytosol] + phosphate [cytosol] + (R)-Pantothenate [cytosol] | several | - | - | -
proline transporter | Sodium [extracellular space] + L-proline [extracellular space] ⇌ Sodium [cytosol] + L-proline [cytosol] | several | - | ERR2221160.contigs.RAST.CDS.2123 | -
Putrescine-ABC transport | ATP [cytosol] + H2O [cytosol] + Putrescine [extracellular space] → ADP [cytosol] + H+ [cytosol] + phosphate [cytosol] + Putrescine [cytosol] | several | 3.6.3.31 | unknown gene and ERR2221160.contigs.RAST.CDS.1350 and ERR2221160.contigs.RAST.CDS.1352 and ERR2221160.contigs.RAST.CDS.1351 and unknown genes | -
Pyridoxal transport via ECF transporter | ATP [cytosol] + H2O [cytosol] + Pyridoxal [extracellular space] → ADP [cytosol] + H+ [cytosol] + phosphate [cytosol] + Pyridoxal [cytosol] | several | - | - | -
raffinose transport via ABC system (import) | ATP [cytosol] + H2O [cytosol] + Raffinose [extracellular space] → ADP [cytosol] + H+ [cytosol] + phosphate [cytosol] + Raffinose [cytosol] | several | - | - | -
riboflavin transport in via proton symport reversible | H+ [extracellular space] + Riboflavin [extracellular space] ⇌ H+ [cytosol] + Riboflavin [cytosol] | several | - | ERR2221160.contigs.RAST.CDS.3088 | -
salicin transport via PEP:Pyr PTS | Phosphoenolpyruvate [cytosol] + Salicin [extracellular space] → Pyruvate [cytosol] + Salicin 6-phosphate [cytosol] | several | - | unknown genes and ERR2221160.contigs.RAST.CDS.2022 and unknown gene | -
D sorbitol transport via PEPPyr PTS | Phosphoenolpyruvate [cytosol] + D-glucitol [extracellular space] → Pyruvate [cytosol] + D-Sorbitol 6-phosphate [cytosol] | several | - | unknown genes and ERR2221160.contigs.RAST.CDS.2022 | -
L-serine reversible transport via proton symport | H+ [extracellular space] + L-serine [extracellular space] ⇌ H+ [cytosol] + L-serine [cytosol] | several | - | - | -
spermidine transport via ABC system | ATP [cytosol] + H2O [cytosol] + Spermidine [extracellular space] → ADP [cytosol] + H+ [cytosol] + phosphate [cytosol] + Spermidine [cytosol] | several | 3.6.3.31 | unknown genes and ERR2221160.contigs.RAST.CDS.1351 and unknown gene and ERR2221160.contigs.RAST.CDS.1350 and ERR2221160.contigs.RAST.CDS.1352 | -
succinate transport via proton symport | H+ [extracellular space] + Succinate [extracellular space] ⇌ H+ [cytosol] + Succinate [cytosol] | several | - | - | -
sucrose transport via PEP:Pyr PTS | Phosphoenolpyruvate [cytosol] + Sucrose [extracellular space] → Pyruvate [cytosol] + Sucrose 6-phosphate [cytosol] | several | 2.7.1.69 | unknown genes and ERR2221160.contigs.RAST.CDS.2022 and unknown gene | -
sulfate transport via ABC system | ATP [cytosol] + H2O [cytosol] + sulfate [extracellular space] → ADP [cytosol] + H+ [cytosol] + phosphate [cytosol] + sulfate [cytosol] | several | 3.6.3.25 | ERR2221160.contigs.RAST.CDS.1874 and unknown gene and ERR2221160.contigs.RAST.CDS.1877 and ERR2221160.contigs.RAST.CDS.1875 | -
Thiamine Transport in via Proton Antiport | H+ [cytosol] + Thiamin [extracellular space] ⇌ H+ [extracellular space] + Thiamin [cytosol] | several | - | - | -
L-threonine reversible transport via proton symport | H+ [extracellular space] + L-threonine [extracellular space] ⇌ H+ [cytosol] + L-threonine [cytosol] | several | - | - | -
trehalose transport via PEP:Pyr PTS | Phosphoenolpyruvate [cytosol] + Trehalose [extracellular space] → Pyruvate [cytosol] + alpha,alpha-Trehalose 6-phosphate [cytosol] | several | 2.7.1.69 | unknown genes and ERR2221160.contigs.RAST.CDS.2022 | -
L-tryptophan reversible transport via proton symport | H+ [extracellular space] + L-tryptophan [extracellular space] ⇌ H+ [cytosol] + L-tryptophan [cytosol] | several | - | - | -
thiosulfate transport via ABC system | ATP [cytosol] + H2O [cytosol] + thiosulfate(2-) [extracellular space] → ADP [cytosol] + H+ [cytosol] + phosphate [cytosol] + thiosulfate(2-) [cytosol] | several | 3.6.3.25 | ERR2221160.contigs.RAST.CDS.1877 | -
Tetradecanoate transport via proton symport | H+ [extracellular space] + tetradecanoate (n-C14:0) [extracellular space] → H+ [cytosol] + tetradecanoate (n-C14:0) [cytosol] | several | - | - | -
L-tyrosine reversible transport via proton symport | H+ [extracellular space] + L-tyrosine [extracellular space] ⇌ H+ [cytosol] + L-tyrosine [cytosol] | several | - | - | -
uracil transport in via proton symport reversible | H+ [extracellular space] + uracil [extracellular space] ⇌ H+ [cytosol] + uracil [cytosol] | several | - | ERR2221160.contigs.RAST.CDS.2203 | -
L-valine reversible transport via proton symport | H+ [extracellular space] + L-valine [extracellular space] ⇌ H+ [cytosol] + L-valine [cytosol] | several | - | - | -
xanthine transport in via proton symport | H+ [extracellular space] + Xanthine [extracellular space] → H+ [cytosol] + Xanthine [cytosol] | several | - | - | -
Xylotetraose transport via ABC system | ATP [cytosol] + H2O [cytosol] + Xylooligosaccharide, xylotetraose [extracellular space] → ADP [cytosol] + H+ [cytosol] + phosphate [cytosol] + Xylooligosaccharide, xylotetraose [cytosol] | several | - | - | -
D-Xylose Reversible Transport | aldehydo-D-xylose [extracellular space] ⇌ aldehydo-D-xylose [cytosol] | several | - | ERR2221160.contigs.RAST.CDS.1993 or ERR2221160.contigs.RAST.CDS.805 or ERR2221160.contigs.RAST.CDS.1831 | -
zinc transport via ABC system | ATP [cytosol] + H2O [cytosol] + Zinc [extracellular space] → ADP [cytosol] + H+ [cytosol] + phosphate [cytosol] + Zinc [cytosol] | several | 3.6.3.5 | unknown genes and ERR2221160.contigs.RAST.CDS.3210 | -
Major Facilitator (Mfs) Tcdb:2.A.18.6.3 | L-glutamate [extracellular space] + Sodium [extracellular space] → L-glutamate [cytosol] + Sodium [cytosol] | several | - | ERR2221160.contigs.RAST.CDS.3577 | -
Y+Lat2 Utilized Transport | L-arginine [extracellular space] + Ornithine [cytosol] ⇌ L-arginine [cytosol] + Ornithine [extracellular space] | several | - | ERR2221160.contigs.RAST.CDS.1257 or ERR2221160.contigs.RAST.CDS.2478 | -
Major Facilitator(MFS) TCDB:2.A.1.14.6 | Chloride [extracellular space] ⇌ Chloride [cytosol] | several | - | - | -
Copper transport via ABC system | ATP [cytosol] + Cu2+ [extracellular space] + H2O [cytosol] → ADP [cytosol] + Cu2+ [cytosol] + H+ [cytosol] + phosphate [cytosol] | several | 3.6.3.4 | ERR2221160.contigs.RAST.CDS.2002 or ERR2221160.contigs.RAST.CDS.1075 or ERR2221160.contigs.RAST.CDS.2963 | -
Copper export via ATPase | ATP [cytosol] + Cu2+ [cytosol] + H2O [cytosol] → ADP [cytosol] + Cu2+ [extracellular space] + H+ [cytosol] + phosphate [cytosol] | several | 3.6.3, 3.6.3.4 | ERR2221160.contigs.RAST.CDS.2002 or ERR2221160.contigs.RAST.CDS.1075 or ERR2221160.contigs.RAST.CDS.2963 | -
potassium transport via uniport reversible (facilitated diffusion) | potassium [extracellular space] ⇌ potassium [cytosol] | several | - | - | -
potassium proton antiporter irreversible | H+ [extracellular space] + potassium [cytosol] → H+ [cytosol] + potassium [extracellular space] | several | - | (ERR2221160.contigs.RAST.CDS.3388 or ERR2221160.contigs.RAST.CDS.1261) or (ERR2221160.contigs.RAST.CDS.1262 or ERR2221160.contigs.RAST.CDS.3389) | -
magnesium transport via ABC system | ATP [cytosol] + H2O [cytosol] + magnesium [extracellular space] → ADP [cytosol] + H+ [cytosol] + magnesium [cytosol] + phosphate [cytosol] | several | 3.6.3.2 | - | -
magnesium transport in/out via permease (no H+) | magnesium [cytosol] ⇌ magnesium [extracellular space] | several | - | ERR2221160.contigs.RAST.CDS.1559 | -
D-ribose transport out via ABC system | ATP [cytosol] + H2O [cytosol] + D-ribose [cytosol] → ADP [cytosol] + H+ [cytosol] + phosphate [cytosol] + D-ribose [extracellular space] | several | - | ERR2221160.contigs.RAST.CDS.2393 and unknown genes and ERR2221160.contigs.RAST.CDS.2394 | -
D-ribose transport via ABC system | ATP [cytosol] + H2O [cytosol] + D-ribose [extracellular space] → ADP [cytosol] + H+ [cytosol] + phosphate [cytosol] + D-ribose [cytosol] | several | 3.6.3.17 | ERR2221160.contigs.RAST.CDS.2393 and unknown genes and ERR2221160.contigs.RAST.CDS.2394 | -